De Novo Triacylglycerol Biosynthesis TG(a-25:0/a-15:0/i-24:0) (SMP0107121, PW108162)

Organism: Rattus norvegicus
Category: Metabolic

Description
A triglyceride (TG, triacylglycerol, TAG, or triacylglyceride) is an ester derived from glycerol and three fatty acids. Triglycerides are the main constituents of body fat in humans and other animals, as well as vegetable fat. They are also present in the blood to enable the bidirectional transference of adipose fat and blood glucose from the liver, and are a major component of human skin oils (Wikipedia). De novo biosynthesis of triglycerides is also known as the phosphatidic acid pathway, and it is mainly associated with the liver and adipose tissue. All membrane-localized enzymes are coloured dark green in the image. First, dihydroxyacetone phosphate (or glycerone phosphate) from glycolysis is used by the cytosolic enzyme glycerol-3-phosphate dehydrogenase [NAD(+)] to synthesize sn-glycerol 3-phosphate. Second, the mitochondrial outer membrane enzyme glycerol-3-phosphate acyltransferase esterifies an acyl-group to the sn-1 position of sn-glycerol 3-phosphate to form 1-acyl-sn-glycerol 3-phosphate (lysophosphatidic acid or LPA). The next three steps are localized to the endoplasmic reticulum membrane. The enzyme 1-acyl-sn-glycerol-3-phosphate acyltransferase converts LPA into phosphatidic acid (1,2-diacyl-sn-glycerol 3-phosphate) by esterifying an acyl-group to the sn-2 position of the glycerol backbone. Next, magnesium-dependent phosphatidate phosphatase catalyzes the conversion of phosphatidic acid into diacylglycerol. Last, the enzyme diacylglycerol O-acyltransferase synthesizes triacylglycerol from diacylglycerol and a fatty acyl-CoA.

Proteins
Glycerol-3-phosphate dehydrogenase [NAD(+)] (Gpd1l, D3ZAP9); Glycerol-3-phosphate acyltransferase 2, mitochondrial (Gpat2, D3ZI76); 1-acylglycerol-3-phosphate O-acyltransferase 1; Lipin 2; Diacylglycerol O-acyltransferase 1 (Dgat1, Q9ERM3)

Metabolites
Anteisopentacosanoyl-CoA; Anteisopentadecanoyl-CoA; Coenzyme A; DG(a-25:0/a-15:0/0:0); Dihydroxyacetone phosphate; Glycerol 3-phosphate; Hydrogen Ion; Isotetracosanoyl-CoA; LPA(a-25:0/0:0); NAD; NADH; PA(a-25:0/a-15:0); Phosphate; TG(a-25:0/a-15:0/i-24:0); Water

Reactions and transport
1. NADH + Dihydroxyacetone phosphate + Hydrogen Ion => NAD + Glycerol 3-phosphate; catalyst: Glycerol-3-phosphate dehydrogenase [NAD(+)], cytoplasmic (Gpd1l)
2. Anteisopentacosanoyl-CoA + Glycerol 3-phosphate => Coenzyme A + LPA(a-25:0/0:0); catalyst: Glycerol-3-phosphate acyltransferase 2, mitochondrial (Gpat2)
3. Transport: LPA(a-25:0/0:0) [Mitochondrial Outer Membrane] => LPA(a-25:0/0:0) [Endoplasmic Reticulum Membrane]
4. LPA(a-25:0/0:0) + Anteisopentadecanoyl-CoA => Coenzyme A + PA(a-25:0/a-15:0); catalyst: 1-acylglycerol-3-phosphate O-acyltransferase 1
5. Water + PA(a-25:0/a-15:0) => DG(a-25:0/a-15:0/0:0) + Phosphate; catalyst: Lipin 2
6. Isotetracosanoyl-CoA + DG(a-25:0/a-15:0/0:0) => TG(a-25:0/a-15:0/i-24:0) + Coenzyme A; catalyst: Diacylglycerol O-acyltransferase (Dgat1)

Linked pathways
Glycolysis via Dihydroxyacetone phosphate